4 hydroxyphenylacetate catabolism in Capnocytophaga ochracea DSM 7271
Subsystem of EMBL GEMs Capnocytophaga ochracea DSM 7271, a genome-scale metabolic model of Capnocytophaga ochracea DSM 7271. It holds 5 reactions and 1 gene.
The model file names no subsystems; reactions are grouped by the subsystem or pathway that their identifiers have in BiGG, VMH, KEGG or MetaCyc, so a group may be only a fragment of its pathway.

1. 4 hydroxyphenylacetate 3 monooxygenase nadh (HPA3MO), EC 1.14.14.9
   H+ + Nicotinamide adenine dinucleotide - reduced + O2 + 4-Hydroxyphenylacetate -> H2O + Nicotinamide adenine dinucleotide + 3-4-Dihydroxyphenylacetate  (cytosol)

2. 3 4 dihydroxyphenylacetate 2 3 dioxygenase (DHPDO), EC 1.13.11.15
   O2 + 3-4-Dihydroxyphenylacetate -> H+ + 2-Hydroxy-5-carboxymethylmuconate-Semialdehyde  (cytosol)

3. 5 carboxy 2 oxohept 3 enedioate decarboxylation (OPTCCL)
   H+ + 5-Carboxy-2-oxohept-3-enedioate -> CO2 + 2-Hydroxyhepta-2-4-dienedioate  (cytosol)
   Genes: COCH_RS10655

4. 2hh24dd hydratase (2HH24DDH)
   H2O + 2-Hydroxyhepta-2-4-dienedioate -> 4-Hydroxy-2-ketopimelate  (cytosol)

5. 4h2kpi Lyase (4H2KPILY), EC 4.1.2.52
   4-Hydroxy-2-ketopimelate -> Pyruvate + Succinic semialdehyde  (cytosol)